Cysteine and methionine metabolism in Hyphomicrobium denitrificans (strain ATCC 51888 / DSM 1869 / NCIB 11706 / TK 0415)
Subsystem of Path2Models BMID000000140900, a genome-scale metabolic model of Hyphomicrobium denitrificans (strain ATCC 51888 / DSM 1869 / NCIB 11706 / TK 0415). It holds 34 reactions and 41 genes.
The model assigns no subsystems; reactions are grouped by the KEGG pathway of their KEGG reaction, so a group may be only a fragment of its pathway. Arrows are two-way because the pipeline did not curate directions.

1. ATP:L-aspartate 4-phosphotransferase, EC 2.7.2.4
   ATP + L-aspartate(1-) <=> 4-phosphonato-L-aspartic acid(2-) + ADP  (intracellular)
   Genes: Hden_3525 or MetaCyc_GIWL_1487_MONOMER or MetaCyc_GIWL_3572_MONOMER

2. L-Aspartate-4-semialdehyde:NADP+ oxidoreductase (phosphorylating), EC 1.2.1.11
   H(+) + 4-phosphonato-L-aspartic acid(2-) + NADPH <=> L-aspartate 4-semialdehyde + NADP(+) + phosphate  (intracellular)
   Genes: Hden_3321 or MetaCyc_GIWL_3364_MONOMER

3. L-Homoserine:NAD+ oxidoreductase, EC 1.1.1.3
   H(+) + NADH(2-) + L-aspartate 4-semialdehyde <=> L-homoserine zwitterion + NAD(+)  (intracellular)
   Genes: Hden_1523

4. L-homoserine:NADP+ oxidoreductase, EC 1.1.1.3
   H(+) + L-aspartate 4-semialdehyde + NADPH <=> L-homoserine zwitterion + NADP(+)  (intracellular)
   Genes: Hden_1523 or MetaCyc_GIWL_1542_MONOMER

5. Acetyl-CoA:L-homoserine O-acetyltransferase, EC 2.3.1.31
   CoA + O-acetyl-L-homoserine zwitterion <=> acetyl-CoA(4-) + L-homoserine zwitterion  (intracellular)
   Genes: Hden_0737 or Hden_2764 or MetaCyc_GIWL_2803_MONOMER

6. acetyl-CoA:L-serine O-acetyltransferase, EC 2.3.1.30
   CoA + O-acetyl-L-serine zwitterion <=> acetyl-CoA(4-) + L-serine  (intracellular)
   Genes: Hden_0757 or Hden_1796 or MetaCyc_GIWL_1816_MONOMER or MetaCyc_GIWL_764_MONOMER

7. L-serine hydro-lyase (adding homocysteine; L-cystathionine-forming), EC 4.2.1.22
   H2O + L-cystathionine dizwitterion <=> homocysteine zwitterion + L-serine  (intracellular)
   Genes: MetaCyc_GIWL_3558_MONOMER

8. O4-succinyl-L-homoserine:hydrogen sulfide S-(3-amino-3-carboxypropyl)transferase, EC 2.5.1.-, 2.5.1.48, 4.2.99.9
   O-succinyl-L-homoserinate(1-) + hydrogen sulfide <=> homocysteine zwitterion + succinate(2-)  (intracellular)
   Genes: Hden_0025 or MetaCyc_GIWL_25_MONOMER

9. 5-Methyltetrahydrofolate:L-homocysteine S-methyltransferase, EC 2.1.1.13, 2.1.1.14
   L-methionine zwitterion + (6S)-5,6,7,8-tetrahydrofolate <=> homocysteine zwitterion + 5-methyltetrahydrofolate(2-)  (intracellular)
   Genes: Hden_1800 or Hden_2055 or MetaCyc_GIWL_1820_MONOMER

10. L-cystathionine L-homocysteine-lyase (deaminating; pyruvate-forming), EC 4.4.1.8
   H2O + L-cystathionine dizwitterion <=> homocysteine zwitterion + NH4(+) + pyruvate  (intracellular)
   Genes: Hden_1082 or MetaCyc_GIWL_1098_MONOMER

11. 5-Methyltetrahydropteroyltri-L-glutamate:L-homocysteine S-methyltransferase, EC 2.1.1.14
   homocysteine zwitterion + 5-methyltetrahydropteroyltri-L-glutamate(4-) <=> tetrahydropteroyltri-L-glutamate(4-) + L-methionine zwitterion  (intracellular)
   Genes: Hden_2055 or Hden_1800 or MetaCyc_GIWL_2083_MONOMER

12. ATP:L-methionine S-adenosyltransferase, EC 2.5.1.6
   H2O + ATP + L-methionine zwitterion <=> diphosphate(3-) + S-adenosyl-L-methionine + phosphate  (intracellular)
   Genes: Hden_3491 or MetaCyc_GIWL_3537_MONOMER

13. S-adenosyl-L-methionine carboxy-lyase [(5-deoxy-5-adenosyl)(3-aminopropyl)methylsulfonium-forming], EC 4.1.1.50
   H(+) + S-adenosyl-L-methionine <=> CO(2) + S-adenosylmethioninaminium  (intracellular)
   Genes: Hden_2744

14. S-Adenosyl-L-methionine:DNA (cytosine-5-)-methyltransferase, EC 2.1.1.37
   H(+) + a DNA 5-methylcytosine + S-adenosyl-L-homocysteine <=> DNA-Cytosines + S-adenosyl-L-methionine  (intracellular)
   Genes: Hden_3015

15. S-Adenosyl-L-methionine:L-homocysteine S-methyltransferase, EC 2.1.1.-, 2.1.1.10
   H(+) + S-adenosyl-L-homocysteine + L-methionine zwitterion <=> homocysteine zwitterion + S-adenosyl-L-methionine  (intracellular)
   Genes: Hden_1800 or Hden_2055 or MetaCyc_GIWL_1821_MONOMER

16. S-Adenosyl-L-homocysteine hydrolase, EC 3.3.1.1
   S-adenosyl-L-homocysteine + H2O <=> homocysteine zwitterion + adenosine  (intracellular)
   Genes: Hden_2305 or MetaCyc_GIWL_2336_MONOMER

17. O-acetyl-L-homoserine:hydrogen sulfide S-(3-amino-3-carboxypropyl)transferase, EC 2.5.1.49, 4.2.99.10, 4.2.99.8
   O-acetyl-L-homoserine zwitterion + hydrogen sulfide <=> homocysteine zwitterion + acetate  (intracellular)
   Genes: Hden_1519 or MetaCyc_GIWL_1538_MONOMER

18. O3-acetyl-L-serine:hydrogen-sulfide 2-amino-2-carboxyethyltransferase, EC 2.5.1.47, 2.5.1.49, 2.5.1.65, 4.2.99.8
   acetate + L-cysteine zwitterion <=> O-acetyl-L-serine zwitterion + hydrogen sulfide  (intracellular)
   Genes: Hden_3429 or Hden_3512 or MetaCyc_GIWL_3558_MONOMER or MetaCyc_GIWL_1538_MONOMER

19. O3-Acetyl-L-serine acetate-lyase (adding hydrogen sulfide), EC 2.5.1.47, 2.5.1.48
   H(+) + S-sulfo-L-cysteine + acetate <=> trioxidosulfanidosulfate(1-) + O-acetyl-L-serine zwitterion  (intracellular)
   Genes: MetaCyc_GIWL_3558_MONOMER or MetaCyc_GIWL_1538_MONOMER

20. 3-Mercaptopyruvate:cyanide sulfurtransferase, EC 2.8.1.2
   pyruvate + trioxidosulfanidosulfate(1-) <=> 3-mercaptopyruvate + HSO(3)(-)  (intracellular)
   Genes: Hden_1960 or Hden_3428

21. L-cysteine:2-oxoglutarate aminotransferase, EC 2.6.1.1
   2-oxoglutarate + L-cysteine zwitterion <=> 3-mercaptopyruvate + glutamate(1-)  (intracellular)
   Genes: Hden_2471

22. L-Cysteine:2-oxoglutarate aminotransferase, EC 2.6.1.1, 2.6.1.3
   2-oxoglutarate + L-cysteine zwitterion <=> 3-mercaptopyruvate + L-glutamate  (intracellular)
   Genes: Hden_2471

23. L-cysteate:2-oxoglutarate aminotransferase, EC 2.6.1.1
   2-oxoglutarate + L-cysteate(1-) <=> 3-sulfonatopyruvate(2-) + L-glutamate  (intracellular)
   Genes: Hden_2471

24. 3-sulfino-L-alanine:2-oxoglutarate aminotransferase, EC 2.6.1.-, 2.6.1.1
   2-oxoglutarate + 3-sulfino-L-alanine <=> 3-sulfinyl-pyruvate + L-glutamate  (intracellular)
   Genes: Hden_2471

25. O-acetyl-L-homoserine acetate-lyase (L-homocysteine forming), EC 2.5.1.49
   H(+) + thioredoxin + trioxidosulfanidosulfate(1-) + O-acetyl-L-homoserine zwitterion <=> homocysteine zwitterion + thioredoxin disulfide + acetate + HSO(3)(-)  (intracellular)
   Genes: Hden_1519

26. Trimethylaminoacetate:L-homosysteine S-methyltransferase, EC 2.1.1.5
   homocysteine zwitterion + betaine <=> N,N-dimethylglycine zwitterion + L-methionine zwitterion  (intracellular)
   Genes: Hden_1800 or Hden_2055

27. S-(5-deoxy-D-ribos-5-yl)-L-homocysteine homocysteine-lyase [(4S)-4,5-dihydroxypentan-2,3-dione-forming], EC 4.4.1.21
   homocysteine zwitterion + (S)-4,5-dihydroxypentane-2,3-dione <=> S-(5-deoxy-D-ribos-5-yl)-L-homocysteine zwitterion  (intracellular)

28. S-Adenosyl-L-homocysteine homocysteinylribohydrolase, EC 3.2.2.9
   adenine + S-(5-deoxy-D-ribos-5-yl)-L-homocysteine zwitterion <=> S-adenosyl-L-homocysteine + H2O  (intracellular)

29. L-Cysteine hydrogen-sulfide-lyase (deaminating; pyruvate-forming), EC 4.1.99.1, 4.4.1.1, 4.4.1.8
   H2O + L-cysteine zwitterion <=> H(+) + NH4(+) + pyruvate + hydrogen sulfide  (intracellular)
   Genes: Hden_1082

30. L-Cystine L-Cysteine-lyase (deaminating), EC 4.4.1.1, 4.4.1.8
   H2O + L-cystine zwitterion <=> NH4(+) + pyruvate + 3-disulfanyl-L-alanine zwitterion  (intracellular)
   Genes: Hden_1082

31. L-cystathionine cysteine-lyase (deaminating; 2-oxobutanoate-forming), EC 4.4.1.1
   H2O + L-cystathionine dizwitterion <=> NH4(+) + 2-oxobutanoate + L-cysteine zwitterion  (intracellular)
   Genes: MetaCyc_GIWL_3558_MONOMER

32. O-Succinyl-L-homoserine succinate-lyase (adding cysteine), EC 2.5.1.48, 4.2.99.9
   H(+) + succinate(2-) + L-cystathionine dizwitterion <=> L-cysteine zwitterion + O-succinyl-L-homoserinate(1-)  (intracellular)
   Genes: MetaCyc_GIWL_1098_MONOMER

33. 5-Methylthio-5-deoxy-D-ribose-1-phosphate ketol-isomerase, EC 5.3.1.23
   S-methyl-5-thio-alpha-D-ribose 1-phosphate(2-) <=> S-methyl-5-thio-D-ribulose 1-phosphate(2-)  (intracellular)
   Genes: Hden_2520 or MetaCyc_GIWL_2555_MONOMER

34. S-methyl-5'-thioadenosine:phosphate S-methyl-5-thio-alpha-D-ribosyl-transferase, EC 2.4.2.28
   adenine + S-methyl-5-thio-alpha-D-ribose 1-phosphate(2-) <=> 5'-S-methyl-5'-thioadenosine + phosphate  (intracellular)
   Genes: Hden_2525 or MetaCyc_GIWL_2560_MONOMER

Genes: Hden_3525, MetaCyc_GIWL_1487_MONOMER, MetaCyc_GIWL_3572_MONOMER, Hden_3321, MetaCyc_GIWL_3364_MONOMER, Hden_1523, MetaCyc_GIWL_1542_MONOMER, Hden_0025, MetaCyc_GIWL_25_MONOMER, Hden_2520, MetaCyc_GIWL_2555_MONOMER, Hden_2525, MetaCyc_GIWL_2560_MONOMER, Hden_2744, Hden_1800, Hden_2055, MetaCyc_GIWL_1820_MONOMER, Hden_1082, MetaCyc_GIWL_1098_MONOMER, MetaCyc_GIWL_2083_MONOMER, Hden_3491, MetaCyc_GIWL_3537_MONOMER, Hden_2305, MetaCyc_GIWL_2336_MONOMER, Hden_3015, Hden_3429, Hden_3512, MetaCyc_GIWL_3558_MONOMER, MetaCyc_GIWL_1538_MONOMER, Hden_0757, Hden_1796, MetaCyc_GIWL_1816_MONOMER, MetaCyc_GIWL_764_MONOMER, Hden_2471, Hden_1960, Hden_3428, Hden_0737, Hden_2764, MetaCyc_GIWL_2803_MONOMER, Hden_1519, MetaCyc_GIWL_1821_MONOMER